Listeria_monocytogenes_4a_L99 (opencobra/cobratoolbox): Cholesterol metabolism
Organism: Listeria monocytogenes
4 reactions and 5 genes.

- Dimethylallyl diphosphate + Isopentenyl diphosphate => Diphosphate + Geranyl diphosphate in the cytosol. dimethylallyltranstransferase (EC 2.5.1.1), encoded by 565047.3.peg.1439.
- Isopentenyl diphosphate + Geranyl diphosphate => Diphosphate + Farnesyl diphosphate in the cytosol. geranyltranstransferase (EC 2.5.1.10), encoded by 565047.3.peg.1439.
- Isopentenyl diphosphate + Farnesyl diphosphate => Diphosphate + 2-trans,6-trans,10-trans-geranylgeranyl diphosphate(3-) in the cytosol. farnesyltranstransferase (EC 2.5.1.29), encoded by (565047.3.peg.2015 or 565047.3.peg.2741) or (565047.3.peg.2013 or 565047.3.peg.2742).
- 2 Nicotinamide adenine dinucleotide phosphate + Coenzyme A + (R)-mevalonate <=> 2 proton + 2 Nicotinamide adenine dinucleotide phosphate - reduced + Hydroxymethylglutaryl-CoA in the cytosol. (R)-Mevalonate:NADP+ oxidoreductase (CoA acylating) Biosynthesis of steroids EC:1.1.1.34, no gene assigned.